Transport, Outer Membrane in an organism or community that the file does not name
Subsystem of iECSE_1348 (pascalaldo/bigg_models_data), a genome-scale metabolic model of an organism or community that the file does not name. It holds 46 reactions and 24 genes.

1. 1,4-alpha-D-glucan transport via diffusion (extracellular to periplasm) irreversible, EC 2.4.1.161
   1,4-alpha-D-glucan [extracellular space] -> 1,4-alpha-D-glucan [periplasm]
   Genes: ECSE_4327

2. N-acetylneuraminate transport via diffusion (extracellular to periplasm)
   N-Acetylneuraminate [extracellular space] <-> N-Acetylneuraminate [periplasm]
   Genes: ECSE_4583 or ECSE_0988 or ECSE_2483

3. adenosine transport via diffusion (extracellular to periplasm)
   Adenosine [extracellular space] <-> Adenosine [periplasm]
   Genes: ECSE_0433

4. Adenosylcobalimin transport via ton system (extermal)
   H+ [periplasm] + Adenosylcobalamin [extracellular space] -> Adenosylcobalamin [periplasm] + H+ [cytosol]
   Genes: ECSE_4261 and (ECSE_1301 and ECSE_3289 and ECSE_3290)

5. aerobactin secretion (to extracellular)
   H+ [periplasm] + aerobactin minus Fe3 [periplasm] -> H+ [cytosol] + aerobactin minus Fe3 [extracellular space]

6. aerobactin transport via ton system (extracellular)
   H+ [periplasm] + Aerobactin [extracellular space] -> H+ [cytosol] + Aerobactin [periplasm]

7. Cobinamide transport via ton system (extermal)
   H+ [periplasm] + Cobinamide [extracellular space] -> Cobinamide [periplasm] + H+ [cytosol]
   Genes: ECSE_4261 and (ECSE_1301 and ECSE_3289 and ECSE_3290)

8. Cob(1)alamin transport via ton system (extermal)
   H+ [periplasm] + Cob(I)alamin [extracellular space] -> Cob(I)alamin [periplasm] + H+ [cytosol]
   Genes: ECSE_4261 and (ECSE_1301 and ECSE_3289 and ECSE_3290)

9. Chloramphenicol transport via TolC system
   Chloramphenicol [periplasm] + H+ [periplasm] -> Chloramphenicol [extracellular space] + H+ [cytosol]
   Genes: ECSE_0488 and ECSE_2751 and ECSE_3316

10. Coprogen transport via ton system (extracellular)
   coprogen [extracellular space] + H+ [periplasm] -> coprogen [periplasm] + H+ [cytosol]
   Genes: ECSE_1166 and (ECSE_1301 and ECSE_3289 and ECSE_3290)

11. copper transport out via proton antiport
   H+ [extracellular space] + Cu+ [cytosol] -> H+ [cytosol] + Cu+ [extracellular space]
   Genes: ECSE_0636 and ECSE_0637 and ECSE_0638 and ECSE_0639

12. deoxyadenosine transport via diffusion (extracellular to periplasm)
   Deoxyadenosine [extracellular space] <-> Deoxyadenosine [periplasm]
   Genes: ECSE_0433

13. deoxycytidine transport via diffusion (extracellular to periplasm)
   Deoxycytidine [extracellular space] <-> Deoxycytidine [periplasm]
   Genes: ECSE_0433

14. Fatty acid (dodecanoate) transport via facilitated irreversible diffusion (extracellular to periplasm)
   Dodecanoate (n-C12:0) [extracellular space] -> Dodecanoate (n-C12:0) [periplasm]
   Genes: ECSE_2653

15. Doxorubicin transport via TolC system
   H+ [periplasm] + doxorubicin [periplasm] -> H+ [cytosol] + doxorubicin [extracellular space]
   Genes: ECSE_0488 and ECSE_2751 and ECSE_3316

16. deoxyuridine transport via diffusion (extracellular to periplasm)
   Deoxyuridine [extracellular space] <-> Deoxyuridine [periplasm]
   Genes: ECSE_0433

17. ferric 2,3-dihydroxybenzoylserine transport via ton system (extracellular)
   H+ [periplasm] + ferric 2,3-dihydroxybenzoylserine [extracellular space] -> ferric 2,3-dihydroxybenzoylserine [periplasm] + H+ [cytosol]
   Genes: (ECSE_0861 and (ECSE_1301 and ECSE_3289 and ECSE_3290)) or (ECSE_2422 and (ECSE_1301 and ECSE_3289 and ECSE_3290))

18. Fe(III)hydroxamine transport via ton system (extracellular)
   Fe(III)hydroxamate [extracellular space] + H+ [periplasm] -> Fe(III)hydroxamate [periplasm] + H+ [cytosol]
   Genes: ECSE_0151 and (ECSE_1301 and ECSE_3289 and ECSE_3290)

19. ferrichrome transport via ton system (extracellular)
   H+ [periplasm] + Ferrichrome [extracellular space] -> H+ [cytosol] + Ferrichrome [periplasm]
   Genes: ECSE_0151 and (ECSE_1301 and ECSE_3289 and ECSE_3290)

20. Fe-enterobactin transport via ton system (extracellular)
   H+ [periplasm] + Fe-enterobactin [extracellular space] -> Fe-enterobactin [periplasm] + H+ [cytosol]
   Genes: ECSE_0649 and (ECSE_1301 and ECSE_3289 and ECSE_3290)

21. ferroxamine transport via ton system (extracellular)
   H+ [periplasm] + ferroxamine [extracellular space] -> ferroxamine [periplasm] + H+ [cytosol]
   Genes: ECSE_0151 and (ECSE_1301 and ECSE_3289 and ECSE_3290)

22. Fusidic acid transport via TolC system
   H+ [periplasm] + fusidic acid [periplasm] -> fusidic acid [extracellular space] + H+ [cytosol]
   Genes: ECSE_0488 and ECSE_2751 and ECSE_3316

23. D-glucose transport via diffusion (extracellular to periplasm) irreversible
   D-Glucose [extracellular space] -> D-Glucose [periplasm]
   Genes: ECSE_4327

24. Guanine transport via diffusion (extracellular to periplasm)
   Guanine [extracellular space] <-> Guanine [periplasm]
   Genes: ECSE_0433

25. Hexadecanoate transport via facilitated irreversible diffusion (extracellular to periplasm)
   Hexadecanoate (n-C16:0) [extracellular space] -> Hexadecanoate (n-C16:0) [periplasm]
   Genes: ECSE_2653

26. Hexadecenoate transport via facilitated irreversible diffusion (extracellular to periplasm)
   Hexadecenoate (n-C16:1) [extracellular space] -> Hexadecenoate (n-C16:1) [periplasm]
   Genes: ECSE_2653

27. inosine transport via diffusion (extracellular to periplasm)
   Inosine [extracellular space] <-> Inosine [periplasm]
   Genes: ECSE_0433

28. maltohexaose transport via diffusion (extracellular to periplasm) irreversible
   Maltohexaose [extracellular space] -> Maltohexaose [periplasm]
   Genes: ECSE_4327

29. maltopentaoseMaltotriose transport via diffusion (extracellular to periplasm) irreversible
   Maltopentaose [extracellular space] -> Maltopentaose [periplasm]
   Genes: ECSE_4327

30. Maltotriose transport via diffusion (extracellular to periplasm) irreversible
   Maltotriose [extracellular space] -> Maltotriose [periplasm]
   Genes: ECSE_4327

31. maltotetraoseMaltotriose transport via diffusion (extracellular to periplasm) irreversible
   Maltotetraose [extracellular space] -> Maltotetraose [periplasm]
   Genes: ECSE_4327

32. maltoseMaltotriose transport via diffusion (extracellular to periplasm) irreversible
   Maltose [extracellular space] -> Maltose [periplasm]
   Genes: ECSE_4327

33. Minocycline transport via TolC system
   H+ [periplasm] + minocycline [periplasm] -> minocycline [extracellular space] + H+ [cytosol]
   Genes: ECSE_0488 and ECSE_2751 and ECSE_3316

34. myo-inositol phosphate transport via diffusion (extracellular to periplasm)
   myo-Inositol hexakisphosphate [extracellular space] -> myo-Inositol hexakisphosphate [periplasm]

35. Octadecanoate transport via facilitated irreversible diffusion (extracellular to periplasm)
   octadecanoate (n-C18:0) [extracellular space] -> octadecanoate (n-C18:0) [periplasm]
   Genes: ECSE_2653

36. Octadecenoate (n-C18:1) transport via facilitated irreversible diffusion (extracellular to periplasm)
   octadecenoate (n-C18:1) [extracellular space] -> octadecenoate (n-C18:1) [periplasm]
   Genes: ECSE_2653

37. protoheme transport irreversible out via diffusion (periplasm to extracellular)
   Protoheme [periplasm] -> Protoheme [extracellular space]

38. Tetradecanoate transport via facilitated irreversible diffusion (extracellular to periplasm)
   tetradecanoate (n-C14:0) [extracellular space] -> tetradecanoate (n-C14:0) [periplasm]
   Genes: ECSE_2653

39. Tetradecenoate transport via facilitated irreversible diffusion (extracellular to periplasm)
   tetradecenoate (n-C14:1) [extracellular space] -> tetradecenoate (n-C14:1) [periplasm]
   Genes: ECSE_2653

40. Tetracycline transport via TolC system
   H+ [periplasm] + tetracycline [periplasm] -> tetracycline [extracellular space] + H+ [cytosol]
   Genes: ECSE_0488 and ECSE_2751 and ECSE_3316

41. uridine transport via diffusion (extracellular to periplasm)
   Uridine [extracellular space] <-> Uridine [periplasm]
   Genes: ECSE_0433

42. 4-hydroxyphenylacetate transport via diffusion (extracellular to periplasm)
   4-Hydroxyphenylacetate [extracellular space] <-> 4-Hydroxyphenylacetate [periplasm]
   Genes: ECSE_0261 or ECSE_0988 or ECSE_1460 or ECSE_2483

43. Novobiocin transport via diffusion (extracellular to periplasm)
   novobiocin [extracellular space] <-> novobiocin [periplasm]
   Genes: none (spontaneous)

44. Novobiocin transport via TolC system
   H+ [periplasm] + novobiocin [periplasm] -> novobiocin [extracellular space] + H+ [cytosol]
   Genes: ECSE_0488 and ECSE_2751 and ECSE_3316

45. Rifampin transport via diffusion (extracellular to periplasm)
   rifampin [extracellular space] <-> rifampin [periplasm]
   Genes: none (spontaneous)

46. Rifampin transport via TolC system
   rifampin [periplasm] + H+ [periplasm] -> rifampin [extracellular space] + H+ [cytosol]
   Genes: ECSE_0488 and ECSE_2751 and ECSE_3316